4B03 (sirno/niche_expansion_data): Aromatic Compounds Degradation, B Ketoadipate pathway
Organism: an organism or community that the file does not name
5 reactions and 2 genes.
The model file names no subsystems; reactions are grouped by the subsystem or pathway that their identifiers have in BiGG, VMH, KEGG or MetaCyc, so a group may be only a fragment of its pathway.

- H2O + 5-Oxo-4,5-dihydrofuran-2-acetate → H+ + 3-Oxoadipate in the cytosol. 3-oxoadipate enol-lactone hydrolase (EC 3.1.1.24), encoded by SEED_fig_6666666_336698_peg_774.
- Succinyl-CoA + 3-Oxoadipate → 3-Oxoadipyl-CoA + Succinate in the cytosol. 3-oxoadipate CoA-transferase (EC 2.8.3.6), no gene assigned.
- H+ + NADH + O2 + Vanillate → Formaldehyde + H2O + NAD+ + 3,4-Dihydroxybenzoate in the cytosol. Vanillateoxygen oxidoreductase  demethylating (EC 1.14.13.82), encoded by SEED_fig_6666666_336698_peg_3915.
- O2 + 3,4-Dihydroxybenzoate → 2 H+ + Cis,cis-Butadiene-1,2,4-tricarboxylate in the cytosol. Protocatechuate 3 4 dioxygenase (EC 1.13.11.3), no gene assigned.
- H+ + Cis,cis-Butadiene-1,2,4-tricarboxylate → 4-Carboxymuconolactone in the cytosol. MUCCY kt (EC 5.5.1.2), no gene assigned.

Genes: SEED_fig_6666666_336698_peg_774, SEED_fig_6666666_336698_peg_3915